Cholesterol metabolism in Streptococcus sp HPH0090
Subsystem of AGORA2 Streptococcus sp HPH0090, a genome-scale metabolic model of Streptococcus sp HPH0090, version 2.01. It holds 3 reactions and 2 genes.

reaction | equation | compartment | EC | gene rule | PMID
DMATT: Dimethylallyltranstransferase | Dimethylallyl diphosphate + Isopentenyl diphosphate -> Geranyl diphosphate + Diphosphate | cytosol | 2.5.1.1 | unknown genes and HMPREF1481_RS03980 | -
GRTT: Geranyltranstransferase | Geranyl diphosphate + Isopentenyl diphosphate -> Farnesyl diphosphate + Diphosphate | cytosol | 2.5.1.10 | unknown genes and HMPREF1481_RS03980 | -
FT: Farnesyltranstransferase (Trans, Trans, Cis-Geranylgeranyl Diphosphate-Generating) | Farnesyl diphosphate + Isopentenyl diphosphate -> Diphosphate + trans,trans,cis-Geranylgeranyl diphosphate | cytosol | 2.5.1.- | HMPREF1481_RS08840 | -